A KEGG organism pathway
Organism: Lelliottia amnigena (Prokaryotes > Bacteria > Enterobacteria > Lelliottia) (part 1 of 2)
Projected from a reference pathway through KEGG orthologs, so not all of it need apply to this organism.

## Reaction sequence 1
1. beta-D-Glucose 6-phosphate <=> D-Glucono-1,5-lactone 6-phosphate. beta-D-Glucose 6-phosphate + NADP+ <=> D-Glucono-1,5-lactone 6-phosphate + NADPH + H+ (R02736, EC 1.1.1.363, 1.1.1.49). Catalysed by glucose-6-phosphate 1-dehydrogenase: A8A57_12890. Alternatively: beta-D-Glucose 6-phosphate + NAD+ <=> D-Glucono-1,5-lactone 6-phosphate + NADH + H+ (R10907, EC 1.1.1.363). Catalysed by glucose-6-phosphate 1-dehydrogenase: A8A57_12890.
2. D-Glucono-1,5-lactone 6-phosphate <=> 6-Phospho-D-gluconate. D-Glucono-1,5-lactone 6-phosphate + H2O <=> 6-Phospho-D-gluconate (R02035, EC 3.1.1.31). Catalysed by 6-phosphogluconolactonase: A8A57_02460, A8A57_06730, A8A57_10865.
3. 6-Phospho-D-gluconate <=> D-Ribulose 5-phosphate. 6-Phospho-D-gluconate + NADP+ <=> D-Ribulose 5-phosphate + CO2 + NADPH + H+ (R01528, EC 1.1.1.44). Catalysed by 6-phosphogluconate dehydrogenase: A8A57_13740. Alternatively: 6-Phospho-D-gluconate + NAD+ <=> D-Ribulose 5-phosphate + CO2 + NADH + H+ (R10221, EC 1.1.1.343). Catalysed by 6-phosphogluconate dehydrogenase: A8A57_13740.
4. D-Ribulose 5-phosphate <=> D-Xylulose 5-phosphate (R01529, EC 5.1.3.1). Catalysed by ribulose-phosphate 3-epimerase: A8A57_19770.
5. From the product of step 3: D-Ribulose 5-phosphate <=> D-Ribose 5-phosphate. D-Ribose 5-phosphate <=> D-Ribulose 5-phosphate (R01056, EC 5.3.1.6). Catalysed by ribose 5-phosphate isomerase A: A8A57_17285; ribose 5-phosphate isomerase B: A8A57_01715.
6. D-Ribose 5-phosphate + D-Xylulose 5-phosphate <=> Sedoheptulose 7-phosphate + D-Glyceraldehyde 3-phosphate. Sedoheptulose 7-phosphate + D-Glyceraldehyde 3-phosphate <=> D-Ribose 5-phosphate + D-Xylulose 5-phosphate (R01641, EC 2.2.1.1). Catalysed by transketolase: A8A57_14780, A8A57_14785, A8A57_15280, A8A57_17360.
7. Sedoheptulose 7-phosphate + D-Glyceraldehyde 3-phosphate <=> D-Erythrose 4-phosphate + D-Fructose 6-phosphate (R08575, EC 2.2.1.2). Catalysed by transaldolase: A8A57_03285, A8A57_15275.
8. D-Erythrose 4-phosphate + D-Xylulose 5-phosphate <=> D-Fructose 6-phosphate + D-Glyceraldehyde 3-phosphate. D-Fructose 6-phosphate + D-Glyceraldehyde 3-phosphate <=> D-Erythrose 4-phosphate + D-Xylulose 5-phosphate (R01067, EC 2.2.1.1). Catalysed by transketolase: A8A57_14780, A8A57_14785, A8A57_15280, A8A57_17360.
9. D-Fructose 6-phosphate <=> alpha-D-Glucose 6-phosphate. alpha-D-Glucose 6-phosphate <=> D-Fructose 6-phosphate (R13199, EC 5.3.1.9). Catalysed by glucose-6-phosphate isomerase: A8A57_01375; glucose-6-phosphate isomerase, archaeal: A8A57_03375, A8A57_03380.
10. alpha-D-Glucose 6-phosphate <=> beta-D-Glucose 6-phosphate (R02739, EC 5.1.3.15, 5.3.1.9). Catalysed by glucose-6-phosphate 1-epimerase: A8A57_08740; glucose-6-phosphate isomerase: A8A57_01375; glucose-6-phosphate isomerase, archaeal: A8A57_03375, A8A57_03380.

## Reaction sequence 2
1. Phenylacetic acid <=> Phenylacetyl-CoA. ATP + Phenylacetic acid + CoA <=> AMP + Diphosphate + Phenylacetyl-CoA (R02539, EC 6.2.1.30). Catalysed by phenylacetate-CoA ligase: A8A57_10355.
2. Phenylacetyl-CoA <=> 2-(1,2-Epoxy-1,2-dihydrophenyl)acetyl-CoA. Phenylacetyl-CoA + Oxygen + NADPH + H+ <=> 2-(1,2-Epoxy-1,2-dihydrophenyl)acetyl-CoA + H2O + NADP+ (R09838, EC 1.14.13.149). Catalysed by ring-1,2-phenylacetyl-CoA epoxidase subunit PaaA: A8A57_10305; ring-1,2-phenylacetyl-CoA epoxidase subunit PaaB: A8A57_10310; ring-1,2-phenylacetyl-CoA epoxidase subunit PaaC: A8A57_10315; ring-1,2-phenylacetyl-CoA epoxidase subunit PaaD: A8A57_10320; ring-1,2-phenylacetyl-CoA epoxidase subunit PaaE: A8A57_10325.
3. 2-(1,2-Epoxy-1,2-dihydrophenyl)acetyl-CoA <=> 2-Oxepin-2(3H)-ylideneacetyl-CoA (R09837, EC 5.3.3.18). Catalysed by 2-(1,2-epoxy-1,2-dihydrophenyl)acetyl-CoA isomerase: A8A57_10335.
4. 2-Oxepin-2(3H)-ylideneacetyl-CoA <=> 3-Oxo-5,6-dehydrosuberyl-CoA semialdehyde. 2-Oxepin-2(3H)-ylideneacetyl-CoA + H2O <=> 3-Oxo-5,6-dehydrosuberyl-CoA semialdehyde (R09836, EC 3.3.2.12). Catalysed by oxepin-CoA hydrolase / 3-oxo-5,6-dehydrosuberyl-CoA semialdehyde dehydrogenase: A8A57_10300.
5. 3-Oxo-5,6-dehydrosuberyl-CoA semialdehyde <=> 3-Oxo-5,6-dehydrosuberyl-CoA. 3-Oxo-5,6-dehydrosuberyl-CoA semialdehyde + NADP+ + H2O <=> 3-Oxo-5,6-dehydrosuberyl-CoA + NADPH + H+ (R09820, EC 1.2.1.91). Catalysed by oxepin-CoA hydrolase / 3-oxo-5,6-dehydrosuberyl-CoA semialdehyde dehydrogenase: A8A57_10300.
6. 3-Oxo-5,6-dehydrosuberyl-CoA <=> 5-Carboxy-2-pentenoyl-CoA. 3-Oxo-5,6-dehydrosuberyl-CoA + CoA <=> 5-Carboxy-2-pentenoyl-CoA + Acetyl-CoA (R09839, EC 2.3.1.223). Catalysed by 3-oxo-5,6-didehydrosuberyl-CoA/3-oxoadipyl-CoA thiolase: A8A57_10350; 2-(1,2-epoxy-1,2-dihydrophenyl)acetyl-CoA isomerase: A8A57_10335.
7. 5-Carboxy-2-pentenoyl-CoA <=> (3S)-3-Hydroxyadipyl-CoA. 5-Carboxy-2-pentenoyl-CoA + H2O <=> (3S)-3-Hydroxyadipyl-CoA (R06942, EC 4.2.1.17). Catalysed by enoyl-CoA hydratase: A8A57_10330; 3-hydroxyacyl-CoA dehydrogenase / enoyl-CoA hydratase / 3-hydroxybutyryl-CoA epimerase: A8A57_14980; 3-hydroxyacyl-CoA dehydrogenase / enoyl-CoA hydratase / 3-hydroxybutyryl-CoA epimerase / enoyl-CoA isomerase: A8A57_20570.
8. (3S)-3-Hydroxyadipyl-CoA <=> 3-Oxoadipyl-CoA. (3S)-3-Hydroxyadipyl-CoA + NAD+ <=> 3-Oxoadipyl-CoA + NADH + H+ (R06941, EC 1.1.1.157, 1.1.1.35). Catalysed by 3-hydroxybutyryl-CoA dehydrogenase: A8A57_10340; 3-hydroxyacyl-CoA dehydrogenase / enoyl-CoA hydratase / 3-hydroxybutyryl-CoA epimerase: A8A57_14980; 3-hydroxyacyl-CoA dehydrogenase / enoyl-CoA hydratase / 3-hydroxybutyryl-CoA epimerase / enoyl-CoA isomerase: A8A57_20570.
9. 3-Oxoadipyl-CoA <=> Succinyl-CoA. Succinyl-CoA + Acetyl-CoA <=> CoA + 3-Oxoadipyl-CoA (R00829, EC 2.3.1.16, 2.3.1.174). Catalysed by acetyl-CoA acyltransferase: A8A57_14985, A8A57_20575; 3-oxo-5,6-didehydrosuberyl-CoA/3-oxoadipyl-CoA thiolase: A8A57_10350.

## Reaction sequence 3
1. Ascorbate <=> L-Ascorbate 6-phosphate. Protein N(pi)-phospho-L-histidine + Ascorbate <=> Protein histidine + L-Ascorbate 6-phosphate (R07671, EC 2.7.1.194). Catalysed by ascorbate PTS system EIIA or EIIAB component: A8A57_02160, A8A57_14800; ascorbate PTS system EIIB component: A8A57_02155, A8A57_14795; ascorbate PTS system EIIC component: A8A57_02150, A8A57_14790.
2. L-Ascorbate 6-phosphate <=> 3-Dehydro-L-gulonate 6-phosphate. L-Ascorbate 6-phosphate + H2O <=> 3-Dehydro-L-gulonate 6-phosphate (R07677, EC 3.1.1.-). Catalysed by L-ascorbate 6-phosphate lactonase: A8A57_02145.
3. 3-Dehydro-L-gulonate 6-phosphate <=> L-Xylulose 5-phosphate. 3-Dehydro-L-gulonate 6-phosphate + H+ <=> L-Xylulose 5-phosphate + CO2 (R07125, EC 4.1.1.85). Catalysed by 3-dehydro-L-gulonate-6-phosphate decarboxylase: sgbH (A8A57_00905), ulaD (A8A57_02165).
4. L-Xylulose 5-phosphate <=> L-Ribulose 5-phosphate. L-Ribulose 5-phosphate <=> L-Xylulose 5-phosphate (R03244, EC 5.1.3.22). Catalysed by L-ribulose-5-phosphate 3-epimerase: A8A57_00900, A8A57_02170.
5. L-Ribulose 5-phosphate <=> D-Xylulose 5-phosphate (R05850, EC 5.1.3.4). Catalysed by L-ribulose-5-phosphate 4-epimerase: A8A57_00895, araD (A8A57_02175), A8A57_03510.

## Reaction sequence 4
1. D-Galacturonate <=> D-Tagaturonate (R01983, EC 5.3.1.12). Catalysed by glucuronate isomerase: A8A57_18365.
2. D-Tagaturonate <=> D-Altronate. D-Altronate + NAD+ <=> D-Tagaturonate + NADH + H+ (R02555, EC 1.1.1.58). Catalysed by tagaturonate reductase: A8A57_10700.
3. D-Altronate <=> 2-Dehydro-3-deoxy-D-gluconate. D-Altronate <=> 2-Dehydro-3-deoxy-D-gluconate + H2O (R01540, EC 4.2.1.7). Catalysed by altronate hydrolase: A8A57_18360.
4. 2-Dehydro-3-deoxy-D-gluconate <=> 2-Dehydro-3-deoxy-6-phospho-D-gluconate. ATP + 2-Dehydro-3-deoxy-D-gluconate <=> ADP + 2-Dehydro-3-deoxy-6-phospho-D-gluconate (R01541, EC 2.7.1.45). Catalysed by 2-dehydro-3-deoxygluconokinase: A8A57_01050, A8A57_20455.
5. 2-Dehydro-3-deoxy-6-phospho-D-gluconate <=> Pyruvate + D-Glyceraldehyde 3-phosphate. 2-Dehydro-3-deoxy-6-phospho-D-gluconate <=> D-Glyceraldehyde 3-phosphate + Pyruvate (R05605, EC 4.1.2.14). Catalysed by 2-dehydro-3-deoxyphosphogluconate aldolase / (4S)-4-hydroxy-2-oxoglutarate aldolase: A8A57_12880.

## Reaction sequence 5
1. Sulfate <=> Adenylyl sulfate. ATP + Sulfate <=> Diphosphate + Adenylyl sulfate (R00529, EC 2.7.7.4). Catalysed by sulfate adenylyltransferase subunit 1: A8A57_16700; sulfate adenylyltransferase subunit 2: A8A57_16705.
2. Adenylyl sulfate <=> 3'-Phosphoadenylyl sulfate. ATP + Adenylyl sulfate <=> ADP + 3'-Phosphoadenylyl sulfate (R00509, EC 2.7.1.25). Catalysed by adenylylsulfate kinase: A8A57_16695.
3. 3'-Phosphoadenylyl sulfate <=> Sulfite. Thioredoxin + 3'-Phosphoadenylyl sulfate <=> Thioredoxin disulfide + Sulfite + Adenosine 3',5'-bisphosphate (R02021, EC 1.8.4.8). Catalysed by phosphoadenosine phosphosulfate reductase: A8A57_16720.
4. Sulfite <=> Hydrogen sulfide. Hydrogen sulfide + 3 NADP+ + 3 H2O <=> Sulfite + 3 NADPH + 3 H+ (R00858, EC 1.8.1.2). Catalysed by sulfite reductase (NADPH) flavoprotein alpha-component: A8A57_16730; sulfite reductase (NADPH) hemoprotein beta-component: A8A57_16725.

## Reaction sequence 6
1. Nitrate <=> Nitrite. Nitrite + Acceptor + H2O <=> Nitrate + Reduced acceptor (R00798, EC 1.7.99.-). Catalysed by nitrate reductase / nitrite oxidoreductase, alpha subunit: A8A57_11135, A8A57_12095; nitrate reductase / nitrite oxidoreductase, beta subunit: A8A57_11140, A8A57_12090; assimilatory nitrate reductase catalytic subunit: A8A57_12120; nitrate reductase gamma subunit: A8A57_11150, A8A57_12080.
2. Nitrite <=> Ammonia. Ammonia + 3 NAD+ + 2 H2O <=> Nitrite + 3 NADH + 3 H+ (R00787, EC 1.7.1.15, 1.7.1.4). Catalysed by nitrite reductase [NAD(P)H]: A8A57_12125; nitrite reductase (NADH) large subunit: A8A57_19735; nitrite reductase (NADH) small subunit: A8A57_19740. Alternatively: Ammonia + 3 NADP+ + 2 H2O <=> Nitrite + 3 NADPH + 3 H+ (R00789, EC 1.7.1.4). Catalysed by nitrite reductase [NAD(P)H]: A8A57_12125.

## Reaction sequence 7
1. Acetyl-CoA <=> Acetyl phosphate. Acetyl-CoA + Orthophosphate <=> CoA + Acetyl phosphate (R00230, EC 2.3.1.8). Catalysed by phosphate acetyltransferase: A8A57_14775.
2. Acetyl phosphate <=> Acetate. ATP + Acetate <=> ADP + Acetyl phosphate (R00315, EC 2.7.2.1). Catalysed by acetate kinase: A8A57_14770.

## Reaction sequence 8
1. Phosphoenolpyruvate + CO2 <=> Oxaloacetate. Orthophosphate + Oxaloacetate <=> H2O + Phosphoenolpyruvate + CO2 (R00345, EC 4.1.1.31). Catalysed by phosphoenolpyruvate carboxylase: A8A57_21010.
2. Oxaloacetate <=> (S)-Malate. (S)-Malate + NAD+ <=> Oxaloacetate + NADH + H+ (R00342, EC 1.1.1.37). Catalysed by malate dehydrogenase: A8A57_19080.

## Reaction sequence 9 (genes listed for only part of it)
1. CO2 + D-Ribulose 1,5-bisphosphate <=> 3-Phospho-D-glycerate. Reaction R00024. No gene is listed for this step.
2. 3-Phospho-D-glycerate <=> 3-Phospho-D-glyceroyl phosphate. ATP + 3-Phospho-D-glycerate <=> ADP + 3-Phospho-D-glyceroyl phosphate (R01512, EC 2.7.2.3). Catalysed by phosphoglycerate kinase: A8A57_17320.
3. 3-Phospho-D-glyceroyl phosphate <=> D-Glyceraldehyde 3-phosphate. D-Glyceraldehyde 3-phosphate + Orthophosphate + NAD+ <=> 3-Phospho-D-glyceroyl phosphate + NADH + H+ (R01061, EC 1.2.1.12). Catalysed by glyceraldehyde 3-phosphate dehydrogenase (phosphorylating): A8A57_08745, A8A57_10415.
4. D-Glyceraldehyde 3-phosphate <=> Glycerone phosphate (R01015, EC 5.3.1.1). Catalysed by triosephosphate isomerase (TIM): A8A57_21125.
5. D-Glyceraldehyde 3-phosphate + Glycerone phosphate <=> D-Fructose 1,6-bisphosphate. D-Fructose 1,6-bisphosphate <=> Glycerone phosphate + D-Glyceraldehyde 3-phosphate (R01068, EC 4.1.2.13). Catalysed by fructose-bisphosphate aldolase, class II: A8A57_01655, A8A57_17315; fructose-bisphosphate aldolase, class I: A8A57_14070.
6. D-Fructose 1,6-bisphosphate <=> D-Fructose 6-phosphate. D-Fructose 1,6-bisphosphate + H2O <=> D-Fructose 6-phosphate + Orthophosphate (R00762, EC 3.1.3.11). Catalysed by fructose-1,6-bisphosphatase II: A8A57_17340, A8A57_21105; fructose-1,6-bisphosphatase I: A8A57_02390.
7. D-Fructose 6-phosphate + D-Glyceraldehyde 3-phosphate <=> D-Erythrose 4-phosphate + D-Xylulose 5-phosphate. Reaction R01067 (A8A57_14780, A8A57_14785, A8A57_15280, A8A57_17360), as in step 8 of reaction sequence 1.
8. D-Erythrose 4-phosphate + Glycerone phosphate <=> Sedoheptulose 1,7-bisphosphate. Sedoheptulose 1,7-bisphosphate <=> Glycerone phosphate + D-Erythrose 4-phosphate (R01829, EC 4.1.2.13). Catalysed by fructose-bisphosphate aldolase, class II: A8A57_01655, A8A57_17315; fructose-bisphosphate aldolase, class I: A8A57_14070.
9. From the product of step 7: D-Erythrose 4-phosphate + D-Fructose 6-phosphate <=> Sedoheptulose 7-phosphate + D-Glyceraldehyde 3-phosphate. Reaction R08575 (A8A57_03285, A8A57_15275), as in step 7 of reaction sequence 1.
10. From the product of step 8: Sedoheptulose 1,7-bisphosphate <=> Sedoheptulose 7-phosphate. Reaction R01845. No gene is listed for this step.
11. Sedoheptulose 7-phosphate + D-Glyceraldehyde 3-phosphate <=> D-Ribose 5-phosphate + D-Xylulose 5-phosphate. Reaction R01641 (A8A57_14780, A8A57_14785, A8A57_15280, A8A57_17360), as in step 6 of reaction sequence 1.
12. D-Ribose 5-phosphate <=> D-Ribulose 5-phosphate. Reaction R01056 (A8A57_17285, A8A57_01715), as in step 5 of reaction sequence 1.
13. From the product of step 11: D-Xylulose 5-phosphate <=> D-Ribulose 5-phosphate. Reaction R01529 (A8A57_19770), as in step 4 of reaction sequence 1.
14. D-Ribulose 5-phosphate <=> D-Ribulose 1,5-bisphosphate. ATP + D-Ribulose 5-phosphate <=> ADP + D-Ribulose 1,5-bisphosphate (R01523, EC 2.7.1.19). Catalysed by phosphoribulokinase: A8A57_19675.

## Reaction sequence 10 (genes listed for only part of it)
1. Acetyl-CoA <=> Pyruvate. 2 Reduced ferredoxin + Acetyl-CoA + CO2 + 2 H+ <=> 2 Oxidized ferredoxin + Pyruvate + CoA (R01196, EC 1.2.7.1). Catalysed by pyruvate-ferredoxin/flavodoxin oxidoreductase: A8A57_11405. Alternatively: Pyruvate + CoA + Oxidized flavodoxin <=> Acetyl-CoA + CO2 + Reduced flavodoxin (R10866, EC 1.2.8.1). Catalysed by pyruvate-ferredoxin/flavodoxin oxidoreductase: A8A57_11405.
2. Pyruvate <=> Phosphoenolpyruvate. ATP + Pyruvate + H2O <=> AMP + Phosphoenolpyruvate + Orthophosphate (R00199, EC 2.7.9.2). Catalysed by pyruvate, water dikinase: A8A57_09150.
3. Phosphoenolpyruvate <=> Oxaloacetate. Reaction R00345 (A8A57_21010), as in step 1 of reaction sequence 8.
4. Oxaloacetate <=> (S)-Malate. Reaction R00342 (A8A57_19080), as in step 2 of reaction sequence 8.
5. (S)-Malate <=> Fumarate. (S)-Malate <=> Fumarate + H2O (R01082, EC 4.2.1.2). Catalysed by fumarate hydratase D: A8A57_09360; fumarate hydratase, class I: A8A57_09640; fumarate hydratase, class II: A8A57_09645; fumarate hydratase E: A8A57_17335.
6. Fumarate <=> Succinate. Quinone + Succinate <=> Hydroquinone + Fumarate (R02164, EC 1.3.5.1). Catalysed by succinate dehydrogenase flavoprotein subunit: A8A57_06505; succinate dehydrogenase iron-sulfur subunit: sdhB (A8A57_06510); succinate dehydrogenase cytochrome b subunit: sdhC (A8A57_06495); succinate dehydrogenase membrane anchor subunit: A8A57_06500; succinate dehydrogenase flavoprotein subunit: A8A57_01985; succinate dehydrogenase iron-sulfur subunit: A8A57_01980; succinate dehydrogenase subunit C: A8A57_01975; succinate dehydrogenase subunit D: A8A57_01970.
7. Succinate <=> Succinyl-CoA. ATP + Succinate + CoA <=> ADP + Orthophosphate + Succinyl-CoA (R00405, EC 6.2.1.5). Catalysed by succinyl-CoA synthetase alpha subunit: A8A57_06530; succinyl-CoA synthetase beta subunit: A8A57_06525.
8. Succinyl-CoA <=> 2-Oxoglutarate. Reaction R01197. No gene is listed for this step.
9. 2-Oxoglutarate <=> Isocitrate. Isocitrate + NADP+ <=> 2-Oxoglutarate + CO2 + NADPH + H+ (R00267, EC 1.1.1.42). Catalysed by isocitrate dehydrogenase: A8A57_08635.
10. Isocitrate <=> cis-Aconitate. Isocitrate <=> cis-Aconitate + H2O (R01900, EC 4.2.1.3). Catalysed by aconitate hydratase: A8A57_10875, A8A57_11770; aconitate hydratase 2 / 2-methylisocitrate dehydratase: A8A57_03805.
11. cis-Aconitate <=> Citrate. Citrate <=> cis-Aconitate + H2O (R01325, EC 4.2.1.3). Catalysed by aconitate hydratase: A8A57_10875, A8A57_11770; aconitate hydratase 2 / 2-methylisocitrate dehydratase: A8A57_03805.
12. Citrate <=> (3S)-Citryl-CoA. Reaction R01322. No gene is listed for this step.
13. (3S)-Citryl-CoA <=> Oxaloacetate + Acetyl-CoA. Reaction R00354. No gene is listed for this step.

## Reaction sequence 11 (genes listed for only part of it)
1. Oxaloacetate + Propanoyl-CoA <=> 2-Methylcitrate. Reaction R00931. No gene is listed for this step.
2. 2-Methylcitrate <=> 2-Methyl-trans-aconitate. Reaction R11263. No gene is listed for this step.
3. 2-Methyl-trans-aconitate <=> (Z)-But-2-ene-1,2,3-tricarboxylate. Reaction R11264. No gene is listed for this step.
4. (Z)-But-2-ene-1,2,3-tricarboxylate <=> (2S,3R)-3-Hydroxybutane-1,2,3-tricarboxylate. (2S,3R)-3-Hydroxybutane-1,2,3-tricarboxylate <=> (Z)-But-2-ene-1,2,3-tricarboxylate + H2O (R04425, EC 4.2.1.99). Catalysed by aconitate hydratase 2 / 2-methylisocitrate dehydratase: A8A57_03805; aconitate hydratase A / 2-methylisocitrate dehydratase: A8A57_10875, A8A57_11770.
5. (2S,3R)-3-Hydroxybutane-1,2,3-tricarboxylate <=> Succinate. (2S,3R)-3-Hydroxybutane-1,2,3-tricarboxylate <=> Pyruvate + Succinate (R00409, EC 4.1.3.30). Catalysed by isocitrate/methylisocitrate lyase: A8A57_01330.
6. Succinate <=> Fumarate. Reaction R02164 (A8A57_06505, sdhB, sdhC, A8A57_06500, A8A57_01985, A8A57_01980, A8A57_01975, A8A57_01970), as in step 6 of reaction sequence 10.
7. Fumarate <=> (S)-Malate. Reaction R01082 (A8A57_09360, A8A57_09640, A8A57_09645, A8A57_17335), as in step 5 of reaction sequence 10.
8. (S)-Malate <=> Oxaloacetate. Reaction R00342 (A8A57_19080), as in step 2 of reaction sequence 8. Alternatively: (S)-Malate + Quinone <=> Oxaloacetate + Hydroquinone (R00361, EC 1.1.5.4). Catalysed by malate dehydrogenase (quinone): A8A57_14480.

## Reaction sequence 12 (genes listed for only part of it)
1. L-Lysine <=> Cadaverine. L-Lysine <=> Cadaverine + CO2 (R00462, EC 4.1.1.18). Catalysed by lysine decarboxylase: A8A57_04115.
2. Cadaverine <=> 5-Aminopentanal. Cadaverine + 2-Oxoglutarate <=> 5-Aminopentanal + L-Glutamate (R12214, EC 2.6.1.82). Catalysed by putrescine aminotransferase: A8A57_18265.
3. 5-Aminopentanal <=> 5-Aminopentanoate. 5-Aminopentanal + NAD+ + H2O <=> 5-Aminopentanoate + NADH + H+ (R12215, EC 1.2.1.19). Catalysed by aminobutyraldehyde dehydrogenase: A8A57_11345.
4. 5-Aminopentanoate <=> 5-Oxopentanoate. Reaction R02274. No gene is listed for this step.
5. 5-Oxopentanoate <=> Glutarate. 5-Oxopentanoate + NAD+ + H2O <=> Glutarate + NADH + H+ (R02401, EC 1.2.1.20). Catalysed by succinate-semialdehyde dehydrogenase / glutarate-semialdehyde dehydrogenase: A8A57_02945, gabD (A8A57_19105).
6. Glutarate + 2-Oxoglutarate <=> (S)-2-Hydroxyglutarate + Succinate. Reaction R12216. No gene is listed for this step.
7. (S)-2-Hydroxyglutarate <=> 2-Oxoglutarate. Reaction R12217. No gene is listed for this step.

## Reaction sequence 13 (genes listed for only part of it)
1. L-Aspartate <=> 4-Phospho-L-aspartate. ATP + L-Aspartate <=> ADP + 4-Phospho-L-aspartate (R00480, EC 2.7.2.4). Catalysed by aspartate kinase: A8A57_01370; bifunctional aspartokinase / homoserine dehydrogenase 1: A8A57_03255; bifunctional aspartokinase / homoserine dehydrogenase 2: metL (A8A57_21030).
2. 4-Phospho-L-aspartate <=> L-Aspartate 4-semialdehyde. L-Aspartate 4-semialdehyde + Orthophosphate + NADP+ <=> 4-Phospho-L-aspartate + NADPH + H+ (R02291, EC 1.2.1.11). Catalysed by aspartate-semialdehyde dehydrogenase: A8A57_19985.
3. L-Aspartate 4-semialdehyde <=> L-2,4-Diaminobutanoate. L-Glutamate + L-Aspartate 4-semialdehyde <=> 2-Oxoglutarate + L-2,4-Diaminobutanoate (R06977, EC 2.6.1.76). Catalysed by diaminobutyrate-2-oxoglutarate transaminase: A8A57_14125.
4. L-2,4-Diaminobutanoate <=> N(gamma)-Acetyldiaminobutyrate. Reaction R06978. No gene is listed for this step.
5. N(gamma)-Acetyldiaminobutyrate <=> Ectoine. Reaction R06979. No gene is listed for this step.

## Further reactions
  Acetyl-CoA <=> Malonyl-CoA. ATP + Acetyl-CoA + HCO3- <=> ADP + Orthophosphate + Malonyl-CoA (R00742, EC 6.4.1.2). Catalysed by acetyl-CoA carboxylase, biotin carboxylase subunit: A8A57_19195; acetyl-CoA carboxylase carboxyl transferase subunit alpha: A8A57_04110; acetyl-CoA carboxylase carboxyl transferase subunit beta: A8A57_14895; acetyl-CoA carboxylase biotin carboxyl carrier protein: A8A57_19190.
  3-Hydroxypropionyl-CoA <=> Propenoyl-CoA. 3-Hydroxypropionyl-CoA <=> Propenoyl-CoA + H2O (R03045, EC 4.2.1.17). Catalysed by enoyl-CoA hydratase: A8A57_10330; 3-hydroxyacyl-CoA dehydrogenase / enoyl-CoA hydratase / 3-hydroxybutyryl-CoA epimerase: A8A57_14980; 3-hydroxyacyl-CoA dehydrogenase / enoyl-CoA hydratase / 3-hydroxybutyryl-CoA epimerase / enoyl-CoA isomerase: A8A57_20570.
  Propenoyl-CoA <=> Propanoyl-CoA. Propanoyl-CoA + NADP+ <=> Propenoyl-CoA + NADPH + H+ (R00919, EC 1.3.1.-). Catalysed by acrylyl-CoA reductase (NADPH): A8A57_19170.
  Crotonoyl-CoA <=> (S)-3-Hydroxybutanoyl-CoA. (S)-3-Hydroxybutanoyl-CoA <=> Crotonoyl-CoA + H2O (R03026, EC 4.2.1.17). Catalysed by enoyl-CoA hydratase: A8A57_10330; 3-hydroxyacyl-CoA dehydrogenase / enoyl-CoA hydratase / 3-hydroxybutyryl-CoA epimerase: A8A57_14980; 3-hydroxyacyl-CoA dehydrogenase / enoyl-CoA hydratase / 3-hydroxybutyryl-CoA epimerase / enoyl-CoA isomerase: A8A57_20570.
  (S)-3-Hydroxybutanoyl-CoA <=> Acetoacetyl-CoA. (S)-3-Hydroxybutanoyl-CoA + NAD+ <=> Acetoacetyl-CoA + NADH + H+ (R01975, EC 1.1.1.35). Catalysed by 3-hydroxyacyl-CoA dehydrogenase / enoyl-CoA hydratase / 3-hydroxybutyryl-CoA epimerase: A8A57_14980; 3-hydroxyacyl-CoA dehydrogenase / enoyl-CoA hydratase / 3-hydroxybutyryl-CoA epimerase / enoyl-CoA isomerase: A8A57_20570.
  Acetoacetyl-CoA <=> Acetyl-CoA. 2 Acetyl-CoA <=> CoA + Acetoacetyl-CoA (R00238, EC 2.3.1.16, 2.3.1.9). Catalysed by acetyl-CoA C-acetyltransferase: A8A57_17115; acetyl-CoA acyltransferase: A8A57_14985, A8A57_20575.
  2-Hydroxymuconate <=> gamma-Oxalocrotonate (R03966, EC 5.3.2.6). Catalysed by 4-oxalocrotonate tautomerase: A8A57_11190.
  Acetaldehyde <=> Acetyl-CoA. Acetaldehyde + CoA + NAD+ <=> Acetyl-CoA + NADH + H+ (R00228, EC 1.2.1.10). Catalysed by acetaldehyde dehydrogenase / alcohol dehydrogenase: A8A57_12005.
  2-Hydroxy-5-methyl-cis,cis-muconate <=> 2-Oxo-5-methyl-cis-muconate (R05389, EC 5.3.2.6). Catalysed by 4-oxalocrotonate tautomerase: A8A57_11190.
  Acetoacetyl-CoA <=> (R)-3-Hydroxybutanoyl-CoA. (R)-3-Hydroxybutanoyl-CoA + NADP+ <=> Acetoacetyl-CoA + NADPH + H+ (R01977, EC 1.1.1.36). Catalysed by acetoacetyl-CoA reductase: A8A57_10860.
  Oxaloacetate + Acetyl-CoA <=> Citrate. Citrate + CoA <=> Acetyl-CoA + H2O + Oxaloacetate (R00351, EC 2.3.3.1). Catalysed by citrate synthase: A8A57_06490.
  Isocitrate <=> Oxalosuccinate. Isocitrate + NADP+ <=> Oxalosuccinate + NADPH + H+ (R01899, EC 1.1.1.42). Catalysed by isocitrate dehydrogenase: A8A57_08635.
  Oxalosuccinate <=> 2-Oxoglutarate. Oxalosuccinate <=> 2-Oxoglutarate + CO2 (R00268, EC 1.1.1.42). Catalysed by isocitrate dehydrogenase: A8A57_08635.
  2-Oxoglutarate <=> L-Glutamate. L-Glutamate + NADP+ + H2O <=> 2-Oxoglutarate + Ammonia + NADPH + H+ (R00248, EC 1.4.1.13, 1.4.1.4). Catalysed by glutamate dehydrogenase (NADP+): A8A57_08830; glutamate synthase (NADPH) large chain: A8A57_19000; glutamate synthase (NADPH) small chain: A8A57_19005.
  L-Lysine <=> D-Lysine (R00460, EC 5.1.1.10). Catalysed by amino-acid racemase: A8A57_17050.
  2-Oxoadipate <=> (R)-2-Hydroxyglutarate. 2-Oxoadipate + Oxygen <=> (R)-2-Hydroxyglutarate + CO2 (R13011, EC 1.13.11.93). Catalysed by 2-oxoadipate dioxygenase/decarboxylase: A8A57_10470.
  (R)-2-Hydroxyglutarate <=> 2-Oxoglutarate (R13036, EC 1.1.-.-). Catalysed by (R)-2-hydroxyglutarate dehydrogenase: A8A57_09210.
  Glycine <=> L-Serine. 5,10-Methylenetetrahydrofolate + Glycine + H2O <=> Tetrahydrofolate + L-Serine (R00945, EC 2.1.2.1). Catalysed by glycine hydroxymethyltransferase: A8A57_15670.
  Hydroxypyruvate <=> D-Glycerate. D-Glycerate + NAD+ <=> Hydroxypyruvate + NADH + H+ (R01388, EC 1.1.1.81). Catalysed by glyoxylate/hydroxypyruvate/2-ketogluconate reductase: A8A57_01040; glyoxylate/hydroxypyruvate reductase: A8A57_08125.
  D-Glycerate <=> 2-Phospho-D-glycerate. D-Glycerate + ATP <=> 2-Phospho-D-glycerate + ADP (R08572, EC 2.7.1.165). Catalysed by glycerate 2-kinase: A8A57_16795, A8A57_18490.
  2-Phospho-D-glycerate <=> Phosphoenolpyruvate. 2-Phospho-D-glycerate <=> Phosphoenolpyruvate + H2O (R00658, EC 4.2.1.11). Catalysed by enolase 1/2/3: A8A57_16765.
  trans-Cinnamate <=> cis-3-(3-Carboxyethenyl)-3,5-cyclohexadiene-1,2-diol. trans-Cinnamate + Oxygen + NADH + H+ <=> cis-3-(3-Carboxyethenyl)-3,5-cyclohexadiene-1,2-diol + NAD+ (R06783, EC 1.14.12.19). Catalysed by 3-phenylpropionate/trans-cinnamate dioxygenase ferredoxin reductase component: A8A57_17405.
  Acetate <=> Acetyl-CoA. ATP + Acetate + CoA <=> AMP + Diphosphate + Acetyl-CoA (R00235, EC 6.2.1.1). Catalysed by acetyl-CoA synthetase: A8A57_01615.
  CO2 <=> Formate. CO2 + Hydrogen <=> Formate (R12754, EC 1.17.98.5). Catalysed by formate dehydrogenase (hydrogenase) / hydrogen-dependent carbon dioxide reductase: A8A57_01635, A8A57_09265.
  10-Formyltetrahydrofolate <=> 5,10-Methenyltetrahydrofolate. 5,10-Methenyltetrahydrofolate + H2O <=> 10-Formyltetrahydrofolate + H+ (R01655, EC 3.5.4.9). Catalysed by methylenetetrahydrofolate dehydrogenase (NADP+) / methenyltetrahydrofolate cyclohydrolase: A8A57_05295.
  5,10-Methenyltetrahydrofolate <=> 5,10-Methylenetetrahydrofolate. 5,10-Methylenetetrahydrofolate + NADP+ <=> 5,10-Methenyltetrahydrofolate + NADPH (R01220, EC 1.5.1.5). Catalysed by methylenetetrahydrofolate dehydrogenase (NADP+) / methenyltetrahydrofolate cyclohydrolase: A8A57_05295.
  5,10-Methylenetetrahydrofolate <=> 5-Methyltetrahydrofolate. 5-Methyltetrahydrofolate + NAD+ <=> 5,10-Methylenetetrahydrofolate + NADH + H+ (R07168, EC 1.5.1.54). Catalysed by methylenetetrahydrofolate reductase (NADH): A8A57_21025.
  (2R)-3-Sulfolactate <=> 3-Sulfopyruvate. (2R)-3-Sulfolactate + NAD+ <=> 3-Sulfopyruvate + NADH + H+ (R07136, EC 1.1.1.37). Catalysed by malate dehydrogenase: A8A57_19080.
  D-Galactonate <=> 2-Dehydro-3-deoxy-D-galactonate. D-Galactonate <=> 2-Dehydro-3-deoxy-D-galactonate + H2O (R03033, EC 4.2.1.6). Catalysed by galactonate dehydratase: A8A57_00260.
  D-Fructose 6-phosphate <=> D-Fructose 1,6-bisphosphate. ATP + D-Fructose 6-phosphate <=> ADP + D-Fructose 1,6-bisphosphate (R00756, EC 2.7.1.11). Catalysed by 6-phosphofructokinase 1: A8A57_21145; 6-phosphofructokinase 2: A8A57_09015.
  6-Phospho-D-gluconate <=> 2-Dehydro-3-deoxy-6-phospho-D-gluconate. 6-Phospho-D-gluconate <=> 2-Dehydro-3-deoxy-6-phospho-D-gluconate + H2O (R02036, EC 4.2.1.12). Catalysed by phosphogluconate dehydratase: A8A57_12885.
  Oxaloacetate <=> Phosphoenolpyruvate. ATP + Oxaloacetate <=> ADP + Phosphoenolpyruvate + CO2 (R00341, EC 4.1.1.49). Catalysed by phosphoenolpyruvate carboxykinase (ATP): A8A57_19855.
  (S)-Malate <=> Pyruvate + CO2. (S)-Malate + NADP+ <=> Pyruvate + CO2 + NADPH + H+ (R00216, EC 1.1.1.40). Catalysed by malate dehydrogenase (oxaloacetate-decarboxylating)(NADP+): A8A57_15270.
  Nitrate <=> Nitrite. Nitrate + Hydroquinone <=> Nitrite + Quinone + H2O (R09497, EC 1.7.5.1). Catalysed by nitrate reductase / nitrite oxidoreductase, alpha subunit: A8A57_11135, A8A57_12095; nitrate reductase / nitrite oxidoreductase, beta subunit: A8A57_11140, A8A57_12090; nitrate reductase gamma subunit: A8A57_11150, A8A57_12080.
  Acetaldehyde <=> Acetate. Acetaldehyde + NAD+ + H2O <=> Acetate + NADH + H+ (R00710, EC 1.2.1.3). Catalysed by aldehyde dehydrogenase (NAD+): A8A57_02890.
  Acetaldehyde <=> Acetate. Acetaldehyde + NADP+ + H2O <=> Acetate + NADPH + H+ (R00711, EC 1.2.1.-). Catalysed by aldehyde dehydrogenase: A8A57_00865.
  Glycolaldehyde <=> Glycolate. Glycolaldehyde + NAD+ + H2O <=> Glycolate + NADH + H+ (R01333, EC 1.2.1.21). Catalysed by lactaldehyde dehydrogenase / glycolaldehyde dehydrogenase: A8A57_10405.
  Glycolate <=> Glyoxylate. Glycolate + NADP+ <=> Glyoxylate + NADPH + H+ (R00465, EC 1.1.1.79). Catalysed by glyoxylate/hydroxypyruvate/2-ketogluconate reductase: A8A57_01040; glyoxylate/hydroxypyruvate reductase: A8A57_08125.
  (S)-Malate <=> Glyoxylate. (S)-Malate + CoA <=> Acetyl-CoA + H2O + Glyoxylate (R00472, EC 2.3.3.9). Catalysed by malate synthase: A8A57_01325.
  Pyruvate <=> Phosphoenolpyruvate. ATP + Pyruvate <=> ADP + Phosphoenolpyruvate (R00200, EC 2.7.1.40). Catalysed by pyruvate kinase: A8A57_09340, A8A57_12900.
  Pyruvate <=> Acetyl-CoA. Pyruvate + CoA + NAD+ <=> Acetyl-CoA + CO2 + NADH + H+ (R00209, EC 1.2.1.104). Catalysed by pyruvate dehydrogenase E1 component: A8A57_03780; dihydrolipoyl dehydrogenase: A8A57_03790; pyruvate dehydrogenase E2 component (dihydrolipoyllysine-residue acetyltransferase): aceF (A8A57_03785).
  Pyruvate <=> Acetyl-CoA. Acetyl-CoA + Formate <=> CoA + Pyruvate (R00212, EC 2.3.1.54). Catalysed by formate C-acetyltransferase: A8A57_07655, A8A57_18450.
  Succinate semialdehyde <=> Succinate. Succinate semialdehyde + NAD+ + H2O <=> Succinate + NADH + H+ (R00713, EC 1.2.1.16, 1.2.1.24). Catalysed by succinate-semialdehyde dehydrogenase / glutarate-semialdehyde dehydrogenase: A8A57_02945, gabD; succinate-semialdehyde dehydrogenase: A8A57_10660.

This pathway is Microbial metabolism in diverse environments - Lelliottia amnigena.
KEGG pathway laz01120
Class: Pathway map
